S. cerevisiae genome-scale model (behzadk/ParaGEM): Nicotinic acid synthesis from TRP
Organism: Saccharomyces cerevisiae S288C
11 reactions and 9 genes.

1. Nicotinate-nucleotide pyrophosphorylase [carboxylating], EC 2.4.2.19
   5-phospho-alpha-D-ribose 1-diphosphate_C5H13O14P3 + quinolinate_C7H5NO4 -> CO2_CO2 + diphosphate_H4O7P2 + nicotinate D-ribonucleotide_C11H14NO9P  (mitochondrion)
   Genes: BNA6

2. Nicotinamide-nucleotide adenylyltransferase 1, EC 2.7.7.1
   ATP_C10H16N5O13P3 + nicotinate D-ribonucleotide_C11H14NO9P -> deamido-NAD(+)_C21H26N6O15P2 + diphosphate_H4O7P2  (mitochondrion)
   Genes: NMA1

3. Glutamine-dependent NAD(+) synthetase, EC 6.3.5.1
   ATP_C10H16N5O13P3 + NH3_H3N + deamido-NAD(+)_C21H26N6O15P2 -> AMP_C10H14N5O7P + NAD(+)_C21H27N7O14P2 + diphosphate_H4O7P2  (mitochondrion)
   Genes: QNS1

4. NADH kinase POS5, mitochondrial, EC 2.7.1.86
   ATP_C10H16N5O13P3 + NAD(+)_C21H27N7O14P2 -> ADP_C10H15N5O10P2 + NADP(+)_C21H28N7O17P3  (mitochondrion)
   Genes: YEF1 or UTR1 or POS5

5. NADP phosphatase, EC 3.1.2.-
   NADP(+)_C21H28N7O17P3 -> NAD(+)_C21H27N7O14P2 + phosphate_H3O4P  (mitochondrion)

6. NAD+ nucleosidase, mitochondrial, EC 3.2.2.5
   NAD(+)_C21H27N7O14P2 -> 5-deoxy-D-ribofuranos-5-yl-ADP_C15H23N5O14P2 + nicotinamide_C6H6N2O  (mitochondrion)

7. Nicotinamidase, EC 3.5.1.19
   nicotinamide_C6H6N2O <-> NH3_H3N + nicotinate_C6H5NO2  (mitochondrion)
   Genes: PNC1

8. Nicotinate phosphoribosyltransferase, EC 2.4.2.11
   5-phospho-alpha-D-ribose 1-diphosphate_C5H13O14P3 + nicotinate_C6H5NO2 -> diphosphate_H4O7P2 + nicotinate D-ribonucleotide_C11H14NO9P  (mitochondrion)
   Genes: NPT1

9. Purine nucleoside phosphorylase, EC 2.4.2.1
   adenosine_C10H13N5O4 + phosphate_H3O4P <-> adenine_C5H5N5 + alpha-D-ribose 1-phosphate_C5H11O8P  (mitochondrion)
   Genes: PNP1

10. Purine nucleoside phosphorylase, EC 2.4.2.1
   guanosine_C10H13N5O5 + phosphate_H3O4P <-> alpha-D-ribose 1-phosphate_C5H11O8P + guanine_C5H5N5O  (mitochondrion)
   Genes: PNP1

11. Nicotinamide-nucleotide adenylyltransferase 1, EC 2.7.7.1
   ATP_C10H16N5O13P3 + nicotinamide mononucleotide_C11H15N2O8P -> NAD(+)_C21H27N7O14P2 + diphosphate_H4O7P2  (mitochondrion)
   Genes: NMA1